Transport, Mitochondrial in an organism or community that the file does not name
Subsystem of bin31.mdl (vicru93/Community-scale-metabolic-modelling-in-AD), a genome-scale metabolic model of an organism or community that the file does not name. It holds 3 reactions and 3 genes.
The model file names no subsystems; reactions are grouped by the subsystem or pathway that their identifiers have in BiGG, VMH, KEGG or MetaCyc, so a group may be only a fragment of its pathway.

reaction | equation | compartment | EC | gene rule | PMID
rxn05297_c0: GLUt2 | L-Glutamate [extracellular space] + H+ [extracellular space] <-> L-Glutamate [cytosol] + H+ [cytosol] | several | - | bin31_SPAdes_re-assembly_contigs.fa_assembly.RAST.CDS.643 | -
rxn08475_c0: iron (II) transport via diffusion (extracellular to periplasm) | Fe2+ [cytosol] <-> Fe2+ [extracellular space] | several | - | bin31_SPAdes_re-assembly_contigs.fa_assembly.RAST.CDS.277 and bin31_SPAdes_re-assembly_contigs.fa_assembly.RAST.CDS.277_mRNA | -
rxn08428_c0: ethanol transport via diffusion (extracellular to periplasm) | Ethanol [cytosol] <-> Ethanol [extracellular space] | several | - | - | -